Streptomycin biosynthesis - Mycobacterium canettii CIPT 140070010
KEGG pathway mcx00521
Organism: Mycobacterium canettii CIPT 140070010 (Prokaryotes > Bacteria > Actinomycetota > Mycobacterium)
The steps and any description are KEGG's general ones. This genome's genes are matched to them by orthology.
Class: Metabolism > Biosynthesis of other secondary metabolites

dTDP-L-Rha biosynthesis, Glc-1P => dTDP-L-Rha (module M00793, complete in this genome)
Step 1: D-Glucose 1-phosphate => dTDP-glucose. dTTP + D-Glucose 1-phosphate <=> Diphosphate + dTDP-glucose (R02328, EC 2.7.7.24). Catalysed by glucose-1-phosphate thymidylyltransferase: rmlA (BN42_20063).
Step 2: dTDP-glucose => dTDP-4-oxo-6-deoxy-D-glucose. dTDP-glucose <=> dTDP-4-oxo-6-deoxy-D-glucose + H2O (R06513, EC 4.2.1.46). Catalysed by dTDP-glucose 4,6-dehydratase: rfbB (BN42_90307), rmlB (BN42_50143).
Step 3: dTDP-4-oxo-6-deoxy-D-glucose <=> dTDP-4-dehydro-beta-L-rhamnose (R06514, EC 5.1.3.13). Catalysed by dTDP-4-dehydrorhamnose 3,5-epimerase: rmlC (BN42_50144).
Step 4: dTDP-4-dehydro-beta-L-rhamnose => dTDP-L-rhamnose. dTDP-L-rhamnose + NADP+ <=> dTDP-4-dehydro-beta-L-rhamnose + NADPH + H+ (R02777, EC 1.1.1.133). Catalysed by dTDP-4-dehydrorhamnose reductase: rmlD (BN42_41317).

Further reactions
* D-Glucose 1-phosphate <=> D-Glucose 6-phosphate (R08639, EC 5.4.2.2). Catalysed by phosphoglucomutase: pgm (BN42_41082).
* D-Glucose 6-phosphate <=> 1D-myo-Inositol 3-phosphate (R07324, EC 5.5.1.4). Catalysed by myo-inositol-1-phosphate synthase: ino (BN42_10070).
* 1D-myo-Inositol 3-phosphate => myo-Inositol. 1D-myo-Inositol 3-phosphate + H2O <=> myo-Inositol + Orthophosphate (R01187, EC 3.1.3.25). Catalysed by myo-inositol-1(or 4)-monophosphatase: impA (BN42_21526), suhB (BN42_40676).
* D-Glucose => D-Glucose 6-phosphate. ATP + D-Glucose <=> ADP + D-Glucose 6-phosphate (R00299, EC 2.7.1.2). Catalysed by glucokinase: BN42_20394.

Modules complete in this genome
* dTDP-L-Rha biosynthesis, Glc-1P => dTDP-L-Rha (M00793)
